Purine metabolism - Pseudomonas sp. LPH1
KEGG pathway pslp00230
Organism: Pseudomonas sp. LPH1 (Prokaryotes > Bacteria > other Gammaproteobacteria > Pseudomonas)
Genes are placed on KEGG's reference pathway by orthology. The organism may not use every step.
Only part of this genome's gene assignments is listed here.
Class: Metabolism > Nucleotide metabolism

[Reactions]
  5-Phospho-alpha-D-ribose 1-diphosphate + L-Glutamine => 5-Phosphoribosylamine. 5-Phosphoribosylamine + Diphosphate + L-Glutamate <=> L-Glutamine + 5-Phospho-alpha-D-ribose 1-diphosphate + H2O (R01072, EC 2.4.2.14). Catalysed by amidophosphoribosyltransferase: BHQ29_12670.
  5'-Phosphoribosylglycinamide => 5'-Phosphoribosyl-N-formylglycinamide. 10-Formyltetrahydrofolate + 5'-Phosphoribosylglycinamide <=> Tetrahydrofolate + 5'-Phosphoribosyl-N-formylglycinamide (R04325, EC 2.1.2.2). Catalysed by phosphoribosylglycinamide formyltransferase 1: BHQ29_07275.
  1-(5-Phospho-D-ribosyl)-5-amino-4-imidazolecarboxylate <=> 1-(5'-Phosphoribosyl)-5-amino-4-(N-succinocarboxamide)-imidazole. ATP + 1-(5-Phospho-D-ribosyl)-5-amino-4-imidazolecarboxylate + L-Aspartate <=> ADP + Orthophosphate + 1-(5'-Phosphoribosyl)-5-amino-4-(N-succinocarboxamide)-imidazole (R04591, EC 6.3.2.6). Catalysed by phosphoribosylaminoimidazole-succinocarboxamide synthase: BHQ29_07740.
  IMP => Inosine. IMP + H2O <=> Inosine + Orthophosphate (R01126, EC 3.1.3.5, 3.1.3.-). Catalysed by 5'/3'-nucleotidase: BHQ29_07125; 5'-nucleotidase / UDP-sugar diphosphatase: BHQ29_17100; GMP/IMP 5'-nucleotidase: BHQ29_20390.
  AMP => Adenosine. AMP + H2O <=> Adenosine + Orthophosphate (R00183, EC 3.1.3.5). Catalysed by 5'/3'-nucleotidase: BHQ29_07125; 5'-nucleotidase / UDP-sugar diphosphatase: BHQ29_17100.
  Hypoxanthine => Xanthine. Hypoxanthine + NAD+ + H2O <=> Xanthine + NADH + H+ (R01768, EC 1.17.1.4). Catalysed by xanthine dehydrogenase large subunit: BHQ29_08480.
  Xanthine => Urate. Xanthine + NAD+ + H2O <=> Urate + NADH + H+ (R02103, EC 1.17.1.4). Catalysed by xanthine dehydrogenase large subunit: BHQ29_08480.
  5-Hydroxy-2-oxo-4-ureido-2,5-dihydro-1H-imidazole-5-carboxylate => (S)-Allantoin. 5-Hydroxy-2-oxo-4-ureido-2,5-dihydro-1H-imidazole-5-carboxylate <=> (S)-Allantoin + CO2 (R06604, EC 4.1.1.97). Catalysed by 2-oxo-4-hydroxy-4-carboxy-5-ureidoimidazoline decarboxylase: BHQ29_08445.
  GMP => Guanosine. GMP + H2O <=> Guanosine + Orthophosphate (R01227, EC 3.1.3.5, 3.1.3.-). Catalysed by 5'/3'-nucleotidase: BHQ29_07125; 5'-nucleotidase / UDP-sugar diphosphatase: BHQ29_17100; GMP/IMP 5'-nucleotidase: BHQ29_20390.
  AMP => Adenine. AMP + H2O <=> Adenine + D-Ribose 5-phosphate (R00182, EC 3.2.2.4). Catalysed by AMP nucleosidase: BHQ29_03045.
  dAMP <=> Deoxyadenosine. dAMP + H2O <=> Deoxyadenosine + Orthophosphate (R02088, EC 3.1.3.5). Catalysed by 5'/3'-nucleotidase: BHQ29_07125; 5'-nucleotidase / UDP-sugar diphosphatase: BHQ29_17100.
  Xanthosine 5'-phosphate => Xanthosine. Xanthosine 5'-phosphate + H2O <=> Xanthosine + Orthophosphate (R02719, EC 3.1.3.5). Catalysed by 5'/3'-nucleotidase: BHQ29_07125; 5'-nucleotidase / UDP-sugar diphosphatase: BHQ29_17100.
  dGMP <=> Deoxyguanosine. dGMP + H2O <=> Deoxyguanosine + Orthophosphate (R01968, EC 3.1.3.5). Catalysed by 5'/3'-nucleotidase: BHQ29_07125; 5'-nucleotidase / UDP-sugar diphosphatase: BHQ29_17100.
  GTP => Guanosine 3'-diphosphate 5'-triphosphate. ATP + GTP <=> AMP + Guanosine 3'-diphosphate 5'-triphosphate (R00429, EC 2.7.6.5). Catalysed by GTP pyrophosphokinase: relA (BHQ29_13560).
  ADP-ribose => D-Ribose 5-phosphate. ADP-ribose + H2O <=> AMP + D-Ribose 5-phosphate (R01054, EC 3.6.1.13, 3.6.1.-). Catalysed by ADP-ribose diphosphatase: nudF (BHQ29_19245).
  3'-AMP => Adenosine. 3'-AMP + H2O <=> Adenosine + Orthophosphate (R01562, EC 3.1.3.6). Catalysed by 5'/3'-nucleotidase: BHQ29_07125.
  Guanosine 3'-phosphate => Guanosine. Guanosine 3'-phosphate + H2O <=> Guanosine + Orthophosphate (R02148, EC 3.1.3.6). Catalysed by 5'/3'-nucleotidase: BHQ29_07125.
  Sulfate => Adenylyl sulfate. ATP + Sulfate <=> Diphosphate + Adenylyl sulfate (R00529, EC 2.7.7.4). Catalysed by bifunctional enzyme CysN/CysC: BHQ29_00520.
  Adenylyl sulfate => 3'-Phosphoadenylyl sulfate. ATP + Adenylyl sulfate <=> ADP + 3'-Phosphoadenylyl sulfate (R00509, EC 2.7.1.25). Catalysed by bifunctional enzyme CysN/CysC: BHQ29_00520.

[Modules complete in this genome]
  De novo purine biosynthesis, PRPP + glutamine => IMP (M00048)
